One subsystem of Path2Models BMID000000141238, a genome-scale metabolic model of Bacillus cereus subsp. cytotoxis (strain NVH 391-98): 19 reactions and 10 genes.
The model assigns no subsystems; reactions are grouped by the KEGG pathway of their KEGG reaction, so a group may be only a fragment of its pathway. Arrows are two-way because the pipeline did not curate directions.

1. butanoyl-CoA:acetyl-CoA C-butanoyltransferase, EC 2.3.1.155, 2.3.1.16, 2.3.1.9
   CoA + 3-oxohexanoyl-CoA <=> acetyl-CoA(4-) + butanoyl-CoA  (intracellular)
   Genes: BCER98_RS13770 or BCER98_RS22035 or BCER98_RS18190

2. Hexanoyl-CoA:acetyl-CoA C-acyltransferase, EC 2.3.1.155, 2.3.1.16, 2.3.1.9
   CoA + 3-oxooctanoyl-CoA <=> acetyl-CoA(4-) + hexanoyl-CoA  (intracellular)
   Genes: BCER98_RS18190

3. Octanoyl-CoA:acetyl-CoA C-acyltransferase, EC 2.3.1.155, 2.3.1.16, 2.3.1.9
   CoA + 3-oxodecanoyl-CoA <=> acetyl-CoA(4-) + octanoyl-CoA(4-)  (intracellular)
   Genes: BCER98_RS18190

4. Decanoyl-CoA:acetyl-CoA C-acyltransferase, EC 2.3.1.155, 2.3.1.16, 2.3.1.9
   CoA + 3-oxolauroyl-CoA <=> acetyl-CoA(4-) + decanoyl-CoA  (intracellular)
   Genes: BCER98_RS18190

5. Lauroyl-CoA:acetyl-CoA C-acyltransferase, EC 2.3.1.155, 2.3.1.16, 2.3.1.9
   CoA + 3-oxotetradecanoyl-CoA <=> acetyl-CoA(4-) + lauroyl-CoA(4-)  (intracellular)
   Genes: BCER98_RS18190

6. myristoyl-CoA:acetylCoA C-myristoyltransferase, EC 2.3.1.155, 2.3.1.16, 2.3.1.9
   CoA + 3-oxopalmitoyl-CoA(4-) <=> acetyl-CoA(4-) + myristoyl-CoA(4-)  (intracellular)
   Genes: BCER98_RS18190

7. (S)-hydroxyhexanoyl-CoA:NAD+ oxidoreductase, EC 1.1.1.211, 1.1.1.35
   H(+) + NADH(2-) + 3-oxohexanoyl-CoA <=> (S)-3-hydroxyhexanoyl-CoA + NAD(+)  (intracellular)
   Genes: BCER98_RS18195

8. (S)-Hydroxyhexanoyl-CoA hydro-lyase, EC 4.2.1.-, 4.2.1.17, 4.2.1.74
   H2O + trans-hex-2-enoyl-CoA <=> (S)-3-hydroxyhexanoyl-CoA  (intracellular)
   Genes: BCER98_RS16270

9. (S)-hydroxyoctanoyl-CoA:NAD+ oxidoreductase, EC 1.1.1.211, 1.1.1.35
   H(+) + NADH(2-) + 3-oxooctanoyl-CoA <=> (S)-3-hydroxyoctanoyl-CoA + NAD(+)  (intracellular)
   Genes: BCER98_RS18195

10. (S)-Hydroxyoctanoyl-CoA hydro-lyase, EC 4.2.1.17, 4.2.1.74
   H2O + trans-oct-2-enoyl-CoA <=> (S)-3-hydroxyoctanoyl-CoA  (intracellular)
   Genes: BCER98_RS16270

11. (S)-hydroxydecanoyl-CoA:NAD+ oxidoreductase, EC 1.1.1.211, 1.1.1.35
   H(+) + NADH(2-) + 3-oxodecanoyl-CoA <=> (S)-3-hydroxydecanoyl-CoA + NAD(+)  (intracellular)
   Genes: BCER98_RS18195

12. (S)-Hydroxydecanoyl-CoA hydro-lyase, EC 4.2.1.17, 4.2.1.74
   H2O + trans-dec-2-enoyl-CoA <=> (S)-3-hydroxydecanoyl-CoA  (intracellular)
   Genes: BCER98_RS16270 or MetaCyc_GH2A_832_MONOMER or MetaCyc_GH2A_1919_MONOMER or MetaCyc_GH2A_3334_MONOMER

13. (S)-3-hydroxydodecanoyl-CoA:NAD+ oxidoreductase, EC 1.1.1.211, 1.1.1.35
   H(+) + NADH(2-) + 3-oxolauroyl-CoA <=> (S)-3-hydroxylauroyl-CoA + NAD(+)  (intracellular)
   Genes: BCER98_RS18195

14. (S)-3-Hydroxydodecanoyl-CoA hydro-lyase, EC 4.2.1.17, 4.2.1.74
   H2O + trans-dodec-2-enoyl-CoA(4-) <=> (S)-3-hydroxylauroyl-CoA  (intracellular)
   Genes: BCER98_RS16270

15. (S)-3-Hydroxytetradecanoyl-CoA:NAD+ oxidoreductase, EC 1.1.1.211, 1.1.1.35
   H(+) + NADH(2-) + 3-oxotetradecanoyl-CoA <=> (S)-3-hydroxytetradecanoyl-CoA + NAD(+)  (intracellular)
   Genes: BCER98_RS18195

16. (S)-3-Hydroxytetradecanoyl-CoA hydro-lyase, EC 4.2.1.17, 4.2.1.74
   H2O + trans-tetradec-2-enoyl-CoA <=> (S)-3-hydroxytetradecanoyl-CoA  (intracellular)
   Genes: BCER98_RS16270

17. (S)-3-Hydroxyhexadecanoyl-CoA:NAD+ oxidoreductase, EC 1.1.1.211, 1.1.1.35
   H(+) + NADH(2-) + 3-oxopalmitoyl-CoA(4-) <=> NAD(+) + (S)-3-hydroxypalmitoyl-CoA  (intracellular)
   Genes: BCER98_RS18195

18. (S)-3-Hydroxyhexadecanoyl-CoA hydro-lyase, EC 4.2.1.17, 4.2.1.74
   H2O + (E)-hexadec-2-enoyl-CoA <=> (S)-3-hydroxypalmitoyl-CoA  (intracellular)
   Genes: BCER98_RS16270

19. Palmitoyl-CoA hydrolase, EC 3.1.2.2, 3.1.2.22
   H2O + palmitoyl-CoA <=> H(+) + palmitate + CoA  (intracellular)
   Genes: BCER98_RS04655 or BCER98_RS16280

Subsystem: Fatty acid elongation